Naphthalene degradation in Lacticaseibacillus paracasei
Subsystem of Lactobacillus paracasei strain B3 (Tjmoutinho/Lactobacillus), a genome-scale metabolic model of Lacticaseibacillus paracasei. It holds 7 reactions and 3 genes.
The model file names no subsystems; reactions are grouped by the subsystem or pathway that their identifiers have in BiGG, VMH, KEGG or MetaCyc, so a group may be only a fragment of its pathway.

reaction | equation | compartment | EC | gene rule | PMID
rxn04723_c: rxn04723 | H2O + NAD + 3-Methylsalicylaldehyde <-> NADH + 2 H+ + 3-Methylsalicylate | cytosol | 1.2.1.- | 1597_._134_._peg_._2150 | -
rxn04736_c: (2-naphthyl)methanol:NAD+ oxidoreductase | NAD + (2-Naphthyl)methanol <-> NADH + H+ + 2-Naphthaldehyde | cytosol | 1.1.1.1 | 1597_._134_._peg_._2520 or 1597_._134_._peg_._960 | -
rxn04737_c: rxn04737 | H2O + NAD + 2-Naphthaldehyde <-> NADH + 2 H+ + 2-Naphthoic acid | cytosol | 1.2.1.- | 1597_._134_._peg_._2150 | -
rxn02107_c: salicylaldehyde:NAD+ oxidoreductase | H2O + NAD + Salicylaldehyde <-> NADH + 2 H+ + SALC | cytosol | 1.2.1.-, 1.2.1.65 | 1597_._134_._peg_._2150 | -
rxn04726_c: 1-hydroxymethylnaphthalene:NAD+ oxidoreductase | NAD + 1-Naphthalenemethanol <-> NADH + H+ + 1-Naphthaldehyde | cytosol | 1.1.1.1 | 1597_._134_._peg_._2520 or 1597_._134_._peg_._960 | -
rxn04727_c: rxn04727 | H2O + NAD + 1-Naphthaldehyde <-> NADH + 2 H+ + 1-Naphthoic acid | cytosol | 1.2.1.- | 1597_._134_._peg_._2150 | -
rxn04744_c: rxn04744 | H2O + NAD + 4-Hydroxymethylsalicylaldehyde <-> NADH + 2 H+ + 4-Hydroxymethylsalicylate | cytosol | 1.2.1.- | 1597_._134_._peg_._2150 | -